A KEGG organism pathway
Organism: Bacillus sp. CRB-7
Derived from the reference map by orthology, which does not show that the pathway is active here.
Only part of this genome's gene assignments is listed here.

Reactions
  L-Phenylalanine <=> Phenylpyruvate. L-Phenylalanine + 2-Oxoglutarate <=> Phenylpyruvate + L-Glutamate (R00694, EC 2.6.1.1, 2.6.1.9). Catalysed by aspartate aminotransferase: aspB (K8M08_06090); histidinol-phosphate aminotransferase: hisC (K8M08_06225), hisC (K8M08_26510).

The pathway described above: Tropane, piperidine and pyridine alkaloid biosynthesis - Bacillus sp. CRB-7
KEGG pathway bcrb00960
Class: Metabolism > Biosynthesis of other secondary metabolites
